Tyrosine Biosynthesis (PW327335)

Organism: Laribacter hongkongensis HLHK9
Category: Metabolic
Propagated by homology from PW000806

Summary
Tyrosine is one of the amino acid used in protein synthesis. The tyrosine biosynthesis pathways is connected with the chorismate biosynthesis pathway. Chorismate biosynthesis produce the chorismate, which can further be converted to prephenate by T-protein. Combined with cofactor, NAD, prephenate has been further converted to 4-Hydroxyphenylpyruvic acid by T-protein with generated NADH and carbon dioxide. Tyrosine aminotransferase catalyzes 4-Hydroxyphenylpyruvic acid to tyrosine, and also converts glutamic acid to oxoglutaric acid. Tyrosine will be further catalyzed into various molecules such as 2-iminoacetate, p-Cresol, 5'Deoxyadenosine and L-Methionine; or it will be exported from cell via the lysine exporter.